# Glycine, serine and threonine metabolism - Francisella tularensis subsp. tularensis TIGB03
KEGG pathway ftg00260
Organism: Francisella tularensis subsp. tularensis TIGB03 (Prokaryotes > Bacteria > other Gammaproteobacteria > Francisella)
Projected from a reference pathway through KEGG orthologs, so not all of it need apply to this organism.
Class: Metabolism > Amino acid metabolism

Serine biosynthesis, glycerate-3P => serine (module M00020, complete in this genome):
1. 3-Phospho-D-glycerate <=> 3-Phosphonooxypyruvate. 3-Phospho-D-glycerate + NAD+ <=> 3-Phosphonooxypyruvate + NADH + H+ (R01513, EC 1.1.1.95). Catalysed by D-3-phosphoglycerate dehydrogenase / 2-oxoglutarate reductase: serA (FTU_1262).
2. 3-Phosphonooxypyruvate <=> O-Phospho-L-serine. O-Phospho-L-serine + 2-Oxoglutarate <=> 3-Phosphonooxypyruvate + L-Glutamate (R04173, EC 2.6.1.52). Catalysed by phosphoserine aminotransferase: serC (FTU_0607).
3. O-Phospho-L-serine => L-Serine. O-Phospho-L-serine + H2O <=> L-Serine + Orthophosphate (R00582, EC 3.1.3.3). Catalysed by phosphoserine phosphatase: FTU_0613.

Glycine cleavage system (module M00621, complete in this genome):
1. Glycine + Lipoylprotein <=> [Protein]-S8-aminomethyldihydrolipoyllysine + CO2 (R03425, EC 1.4.4.2). Catalysed by glycine cleavage system P protein (glycine dehydrogenase) subunit 1: gcvP1 (FTU_0463); glycine cleavage system P protein (glycine dehydrogenase) subunit 2: gcvP2 (FTU_0464).
2. [Protein]-S8-aminomethyldihydrolipoyllysine + Tetrahydrofolate <=> Dihydrolipoylprotein + 5,10-Methylenetetrahydrofolate + Ammonia (R04125, EC 2.1.2.10). Catalysed by glycine cleavage system T protein (aminomethyltransferase): gcvT (FTU_0461).
3. Dihydrolipoylprotein => Lipoylprotein. Dihydrolipoylprotein + NAD+ <=> Lipoylprotein + NADH + H+ (R03815, EC 1.8.1.4). Catalysed by dihydrolipoyl dehydrogenase: lpd (FTU_1498).
4. From the substrate of step 2: Glycine + Tetrahydrofolate => Ammonia + 5,10-Methylenetetrahydrofolate. Glycine + Tetrahydrofolate + NAD+ <=> 5,10-Methylenetetrahydrofolate + Ammonia + CO2 + NADH + H+ (R01221, EC 1.4.1.27). Catalysed by glycine cleavage system P protein (glycine dehydrogenase) subunit 1: gcvP1; glycine cleavage system P protein (glycine dehydrogenase) subunit 2: gcvP2; dihydrolipoyl dehydrogenase: lpd; glycine cleavage system T protein (aminomethyltransferase): gcvT; glycine cleavage system H protein: gcvH1 (FTU_0462), gcvH2 (FTU_0852).

Further reactions:
4-Phospho-L-aspartate => L-Aspartate 4-semialdehyde. L-Aspartate 4-semialdehyde + Orthophosphate + NADP+ <=> 4-Phospho-L-aspartate + NADPH + H+ (R02291, EC 1.2.1.11). Catalysed by aspartate-semialdehyde dehydrogenase: asd (FTU_0478).
O-Phospho-L-homoserine => L-Threonine. O-Phospho-L-homoserine + H2O <=> L-Threonine + Orthophosphate (R01466, EC 4.2.3.1). Catalysed by threonine synthase: thrC1 (FTU_0481).
Glycine <=> L-Serine. 5,10-Methylenetetrahydrofolate + Glycine + H2O <=> Tetrahydrofolate + L-Serine (R00945, EC 2.1.2.1). Catalysed by glycine hydroxymethyltransferase: glyA (FTU_1272).
L-Serine => Pyruvate. L-Serine <=> Pyruvate + Ammonia (R00220, EC 4.3.1.17). Catalysed by L-serine dehydratase: sdaA (FTU_0622).
Glycine <=> L-2-Amino-3-oxobutanoic acid. Acetyl-CoA + Glycine <=> CoA + L-2-Amino-3-oxobutanoic acid (R00371, EC 2.3.1.29). Catalysed by glycine C-acetyltransferase: kbl (FTU_0756).
L-Threonine => L-2-Amino-3-oxobutanoic acid. L-Threonine + NAD+ <=> L-2-Amino-3-oxobutanoic acid + NADH + H+ (R01465, EC 1.1.1.103). Catalysed by threonine 3-dehydrogenase: tdh (FTU_0755).
L-Serine => Phosphatidylserine. CDP-diacylglycerol + L-Serine <=> CMP + Phosphatidylserine (R01800, EC 2.7.8.8). Catalysed by CDP-diacylglycerol---serine O-phosphatidyltransferase: FTU_0873.
L-Serine => L-Tryptophan. L-Serine + Indoleglycerol phosphate <=> L-Tryptophan + D-Glyceraldehyde 3-phosphate + H2O (R02722, EC 4.2.1.20). Catalysed by tryptophan synthase alpha chain: trpA (FTU_1773); tryptophan synthase beta chain: trpB (FTU_1774).
2-Phospho-D-glycerate <=> 3-Phospho-D-glycerate (R01518, EC 5.4.2.12). Catalysed by 2,3-bisphosphoglycerate-independent phosphoglycerate mutase: gpmI (FTU_1355).

Modules complete in this genome:
Serine biosynthesis, glycerate-3P => serine (M00020)
Glycine cleavage system (M00621)
